lipid IVA biosynthesis in an organism or community that the file does not name
Subsystem of ec042 (PaulineGHG/aucomana), a genome-scale metabolic model of an organism or community that the file does not name. It holds 6 reactions and 6 genes.

- UDP-N-acetyl-α-D-glucosamine + a (3R)-3-hydroxytetradecanoyl-[acp] => UDP-3-O-[(3R)-3-hydroxymyristoyl]-N-acetyl-α-D-glucosamine + a soluble [acyl-carrier protein] in the cytosol. acyl-[acyl-carrier-protein]--UDP-N-acetylglucos am ine O-acyltransferase, encoded by EC042_0179.
- UDP-3-O-[(3R)-3-hydroxymyristoyl]-N-acetyl-α-D-glucosamine + H2O => UDP-3-O-(3-hydroxymyristoyl)-α-D-glucosamine + acetate in the cytosol. UDP-3-O-[3-hydroxymyristoyl] N-acetylglucosamine deacetylase, encoded by EC042_0097.
- a (3R)-3-hydroxytetradecanoyl-[acp] + UDP-3-O-(3-hydroxymyristoyl)-α-D-glucosamine => UDP-2-N,3-O-bis[(3R)-3-hydroxytetradecanoyl]-α-D-glucosamine + a soluble [acyl-carrier protein] + H+ in the cytosol. UDP-3-O-[3-hydroxymyristoyl] glucosamine N-acyltransferase, encoded by EC042_0177.
- lipid X (E. coli) + UDP-2-N,3-O-bis[(3R)-3-hydroxytetradecanoyl]-α-D-glucosamine => H+ + lipid A disaccharide (E. coli) + UDP in the cytosol. lipid-A-disaccharide synthase, encoded by EC042_0180.
- lipid A disaccharide (E. coli) + ATP => H+ + ADP + lipid IVA (E. coli) in the cytosol. tetraacyldisaccharide 4'-kinase (lipid A 4'-kinase), encoded by EC042_1005.
- H2O + UDP-2-N,3-O-bis[(3R)-3-hydroxytetradecanoyl]-α-D-glucosamine => 2 H+ + lipid X (E. coli) + UMP in the cytosol. UDP-2,3-diacylglucosamine hydrolase, encoded by EC042_0567.

Genes: EC042_0180, EC042_0567, EC042_1005, EC042_0097, EC042_0177, EC042_0179